Pathway: Sulfur cycle - Jeotgalicoccus sp. ATCC 8456
KEGG pathway jea01320
Organism: Jeotgalicoccus sp. ATCC 8456 (Prokaryotes > Bacteria > Bacilli > Jeotgalicoccus)
Derived from the reference map by orthology, which does not show that the pathway is active here.
Class: Pathway map

Reactions
Hydrogen sulfide => L-Cysteine. O-Acetyl-L-serine + Hydrogen sulfide <=> L-Cysteine + Acetate (R00897, EC 2.5.1.47). Catalysed by cysteine synthase: cysK (JEM45_08635).

Modules complete in this genome
Cysteine biosynthesis, serine => cysteine (M00021)
